Inositol phosphate metabolism in an organism or community that the file does not name
Subsystem of Aliivibrio_sp_A21_bc65_testmultiplegenomes (TheMEMOLab/SalmonMicrobialGenomeAtlas_SMGA), a genome-scale metabolic model of an organism or community that the file does not name. It holds 3 reactions and 1 gene.

- H2O + 1D-myo-inositol 1-phosphate(2-) -> myo-inositol + phosphate in the cytosol. Myo-Inositol 1-Phosphatase (EC 3.1.3.25), encoded by Aliivibrio_sp._A21_bc65__testmultiplegenomes.RAST.CDS.1556.
- H2O + 1D-myo-inositol 3-phosphate(2-) -> myo-inositol + phosphate in the cytosol. Myo-Inositol 3-Phosphatase (EC 3.1.3.25), encoded by Aliivibrio_sp._A21_bc65__testmultiplegenomes.RAST.CDS.1556.
- H2O + 1D-myo-inositol 4-phosphate(2-) -> myo-inositol + phosphate in the cytosol. Myo-Inositol 4-Phosphatase (EC 3.1.3.25), encoded by Aliivibrio_sp._A21_bc65__testmultiplegenomes.RAST.CDS.1556.